iECH74115_1262 (pascalaldo/bigg_models_data): Methionine Metabolism
Organism: an organism or community that the file does not name
14 reactions and 13 genes.

1. S-adenosylhomocysteine nucleosidase (AHCYSNS), EC 3.2.2.9
   S-Adenosyl-L-homocysteine + H2O → S-Ribosyl-L-homocysteine + Adenine  (cytosol)
   Genes: ECH74115_0169

2. S-ribosylhomocysteine cleavage enzyme (RHCCE), EC 4.4.1.21
   S-Ribosyl-L-homocysteine → 4,5-dihydroxy-2,3-pentanedione + L-Homocysteine  (cytosol)
   Genes: ECH74115_3932

3. 4,5-dihydroxy-2,3-pentanedione cyclization (spontaneous) (DHPTDCs2)
   4,5-dihydroxy-2,3-pentanedione → (2R,4S)-2-methyl-2,4-dihydroxydihydrofuran-3-one  (cytosol)
   Genes: none (spontaneous)

4. (2R,4S)-2-methyl-2,3,3,4-tetrahydroxytetrahydrofuran synthesis (spontaneous) (MTHTHFSs)
   (2R,4S)-2-methyl-2,4-dihydroxydihydrofuran-3-one + H2O → (2R,4S)-2-methyl-2,3,3,4-tetrahydroxytetrahydrofuran  (cytosol)
   Genes: none (spontaneous)

5. 4 5 dihydroxy 2 3 pentanedione cyclization spontaneous (DHPTDCs)
   4,5-dihydroxy-2,3-pentanedione → 4-hydroxy-5-methyl-3-2H-furanone + H2O  (cytosol)
   Genes: none (spontaneous)

6. methionine synthase (METS), EC 2.1.1.13
   L-Homocysteine + 5-Methyltetrahydrofolate → 5,6,7,8-Tetrahydrofolate + L-Methionine + H+  (cytosol)
   Genes: ECH74115_5489 or ECH74115_5270

7. methionine adenosyltransferase (METAT), EC 2.5.1.6
   ATP + L-Methionine + H2O → Diphosphate + S-Adenosyl-L-methionine + Phosphate  (cytosol)
   Genes: ECH74115_4244

8. methionine oxidation (spontaneous) (METOX1s)
   Hydrogen peroxide + L-Methionine → L-Methionine Sulfoxide + H2O  (cytosol)
   Genes: none (spontaneous)

9. L-methionine-S-oxide reductase (METSOXR1), EC 1.8.4.13, 1.8.4.14
   L-Methionine Sulfoxide + Reduced thioredoxin → Oxidized thioredoxin + L-Methionine + H2O  (cytosol)
   Genes: (ECH74115_5736 and ECH74115_3819) or (ECH74115_5736 and ECH74115_5214)

10. methionine oxidation 2 (spontaneous) (METOX2s)
   Hydrogen peroxide + L-Methionine → H2O + L-methionine-R-sulfoxide  (cytosol)
   Genes: none (spontaneous)

11. L-methionine-R-sulfoxide reductase (METSOXR2), EC 1.8.4.14
   Reduced thioredoxin + L-methionine-R-sulfoxide → Oxidized thioredoxin + L-Methionine + H2O  (cytosol)
   Genes: (ECH74115_2502 and ECH74115_3819) or (ECH74115_2502 and ECH74115_5214)

12. homoserine O-succinyltransferase (HSST), EC 2.3.1.46
   Succinyl-CoA + L-Homoserine → CoA + O-Succinyl-L-homoserine  (cytosol)
   Genes: ECH74115_5483

13. O-succinylhomoserine lyase (L-cysteine) (SHSL1), EC 2.5.1.48
   L-Cysteine + O-Succinyl-L-homoserine → Succinate + H+ + L-Cystathionine  (cytosol)
   Genes: ECH74115_5399

14. cystathionine b-lyase (CYSTL), EC 4.4.1.8
   L-Cystathionine + H2O → Pyruvate + L-Homocysteine + Ammonium  (cytosol)
   Genes: ECH74115_2334 or ECH74115_4318